BovataMiyake (maureencarey/paradigm): Cysteine Metabolism
Organism: an organism or community that the file does not name
6 reactions and 12 genes.
The model file names no subsystems; reactions are grouped by the subsystem or pathway that their identifiers have in BiGG, VMH, KEGG or MetaCyc, so a group may be only a fragment of its pathway.

1. Alanyl aminopeptidase (cys-gly), EC 3.4.13.18, 3.4.11.23, 3.4.13.-, 3.4.11.1, 3.4.11.2
   Cys Gly + H2O → L-Cysteine + Glycine  (cytosol)
   Genes: BOVATA_011190-t37_1-p1 or BOVATA_028550-t37_1-p1 or BOVATA_029660-t37_1-p1
   Rhea 28785, 28784; KEGG R00899; MetaNetX MNXR95828

2. Sulfate adenyltransferase, EC 2.7.7.4
   ATP + GTP + H2O + Sulfate → Adenosine 5'-phosphosulfate + GDP + Phosphate + Diphosphate  (cytosol)
   Genes: BOVATA_010500-t37_1-p1 or BOVATA_017780-t37_1-p1 or BOVATA_017800-t37_1-p1 or BOVATA_023320-t37_1-p1 or BOVATA_031190-t37_1-p1 or BOVATA_034340-t37_1-p1
   MetaNetX MNXR104241

3. Adenylyl-sulfate kinase, EC 2.7.1.25
   Adenosine 5'-phosphosulfate + ATP → ADP + H+ + 3'-Phosphoadenylyl sulfate  (cytosol)
   Genes: BOVATA_017780-t37_1-p1
   Rhea 24155, 24153; KEGG R00509; MetaNetX MNXR95159

4. Phosphoadenylyl-sulfate reductase (thioredoxin), EC 1.8.4.8
   3'-Phosphoadenylyl sulfate + Reduced thioredoxin → 2 H+ + Adenosine 3',5'-bisphosphate + Sulfite + Oxidized thioredoxin  (cytosol)
   Genes: BOVATA_019740-t37_1-p1 or BOVATA_030490-t37_1-p1
   KEGG R02021; MetaNetX MNXR102376

5. 3',5'-bisphosphate nucleotidase, EC 3.1.3.7, 3.1.3.97
   H2O + Adenosine 3',5'-bisphosphate → AMP + Phosphate  (cytosol)
   Rhea 10043, 10041; KEGG R00188; MetaNetX MNXR96321

6. Sulfite reductase (NADPH2), EC 1.8.1.2
   5 H+ + 3 NADPH + Sulfite → 3 H2O + Hydrogen sulfide + 3 NADP+  (cytosol)
   Genes: BOVATA_028120-t37_1-p1
   Rhea 13802, 13801; KEGG R00858; MetaNetX MNXR104650

Genes: BOVATA_011190-t37_1-p1, BOVATA_028550-t37_1-p1, BOVATA_029660-t37_1-p1, BOVATA_010500-t37_1-p1, BOVATA_017780-t37_1-p1, BOVATA_017800-t37_1-p1, BOVATA_023320-t37_1-p1, BOVATA_031190-t37_1-p1, BOVATA_034340-t37_1-p1, BOVATA_019740-t37_1-p1, BOVATA_030490-t37_1-p1, BOVATA_028120-t37_1-p1